# Aminoacyl-tRNA biosynthesis - Campylobacter fetus subsp. testudinum pet-3
KEGG pathway cfp00970
Organism: Campylobacter fetus subsp. testudinum pet-3 (Prokaryotes > Bacteria > Campylobacterota > Campylobacter)
Projected from a reference pathway through KEGG orthologs, so not all of it need apply to this organism.
Class: Genetic Information Processing > Translation

[Reactions]
L-Tyrosine => L-Tyrosyl-tRNA(Tyr). ATP + L-Tyrosine + tRNA(Tyr) <=> AMP + Diphosphate + L-Tyrosyl-tRNA(Tyr) (R02918, EC 6.1.1.1). Catalysed by tyrosyl-tRNA synthetase: CR44_06010.
L-Alanine => L-Alanyl-tRNA. ATP + L-Alanine + tRNA(Ala) <=> AMP + Diphosphate + L-Alanyl-tRNA (R03038, EC 6.1.1.7). Catalysed by alanyl-tRNA synthetase: CR44_05120.
L-Arginine => L-Arginyl-tRNA(Arg). ATP + L-Arginine + tRNA(Arg) <=> AMP + Diphosphate + L-Arginyl-tRNA(Arg) (R03646, EC 6.1.1.19). Catalysed by arginyl-tRNA synthetase: CR44_07075.
L-Asparaginyl-tRNA(Asn) => L-Aspartyl-tRNA(Asn). L-Asparaginyl-tRNA(Asn) + L-Glutamate + Orthophosphate + ADP <=> L-Aspartyl-tRNA(Asn) + L-Glutamine + ATP + H2O (R04212, EC 6.3.5.6). Catalysed by aspartyl-tRNA(Asn)/glutamyl-tRNA(Gln) amidotransferase subunit A: gatA (CR44_03125); aspartyl-tRNA(Asn)/glutamyl-tRNA(Gln) amidotransferase subunit B: gatB (CR44_03885); aspartyl-tRNA(Asn)/glutamyl-tRNA(Gln) amidotransferase subunit C: CR44_05715.
L-Cysteine => L-Cysteinyl-tRNA(Cys). ATP + L-Cysteine + tRNA(Cys) <=> AMP + Diphosphate + L-Cysteinyl-tRNA(Cys) (R03650, EC 6.1.1.16). Catalysed by cysteinyl-tRNA synthetase: CR44_03955.
L-Glutamate => L-Glutamyl-tRNA(Gln). ATP + L-Glutamate + tRNA(Gln) <=> AMP + Diphosphate + L-Glutamyl-tRNA(Gln) (R03651, EC 6.1.1.24). Catalysed by nondiscriminating glutamyl-tRNA synthetase: CR44_00565.
Glutaminyl-tRNA => L-Glutamyl-tRNA(Gln). Glutaminyl-tRNA + L-Glutamate + Orthophosphate + ADP <=> L-Glutamyl-tRNA(Gln) + L-Glutamine + ATP + H2O (R03905, EC 6.3.5.7). Catalysed by aspartyl-tRNA(Asn)/glutamyl-tRNA(Gln) amidotransferase subunit A: gatA; aspartyl-tRNA(Asn)/glutamyl-tRNA(Gln) amidotransferase subunit B: gatB; aspartyl-tRNA(Asn)/glutamyl-tRNA(Gln) amidotransferase subunit C: CR44_05715.
Glycine => Glycyl-tRNA(Gly). ATP + Glycine + tRNA(Gly) <=> AMP + Diphosphate + Glycyl-tRNA(Gly) (R03654, EC 6.1.1.14). Catalysed by glycyl-tRNA synthetase alpha chain: CR44_05210; glycyl-tRNA synthetase beta chain: CR44_04170.
L-Histidine => L-Histidyl-tRNA(His). ATP + L-Histidine + tRNA(His) <=> AMP + Diphosphate + L-Histidyl-tRNA(His) (R03655, EC 6.1.1.21). Catalysed by histidyl-tRNA synthetase: hisZ (CR44_01900), CR44_04525.
L-Isoleucine => L-Isoleucyl-tRNA(Ile). ATP + L-Isoleucine + tRNA(Ile) <=> AMP + Diphosphate + L-Isoleucyl-tRNA(Ile) (R03656, EC 6.1.1.5). Catalysed by isoleucyl-tRNA synthetase: CR44_03115.
L-Leucine => L-Leucyl-tRNA. ATP + L-Leucine + tRNA(Leu) <=> AMP + Diphosphate + L-Leucyl-tRNA (R03657, EC 6.1.1.4). Catalysed by leucyl-tRNA synthetase: CR44_03670.
L-Lysine => L-Lysyl-tRNA. ATP + L-Lysine + tRNA(Lys) <=> AMP + Diphosphate + L-Lysyl-tRNA (R03658, EC 6.1.1.6). Catalysed by lysyl-tRNA synthetase, class II: CR44_05695.
L-Methionine => L-Methionyl-tRNA. ATP + L-Methionine + tRNA(Met) <=> AMP + Diphosphate + L-Methionyl-tRNA (R03659, EC 6.1.1.10). Catalysed by methionyl-tRNA synthetase: CR44_04010.
L-Methionyl-tRNA + 10-Formyltetrahydrofolate <=> Tetrahydrofolate + N-Formylmethionyl-tRNA (R03940, EC 2.1.2.9). Catalysed by methionyl-tRNA formyltransferase: CR44_07570.
L-Phenylalanine => L-Phenylalanyl-tRNA(Phe). ATP + L-Phenylalanine + tRNA(Phe) <=> AMP + Diphosphate + L-Phenylalanyl-tRNA(Phe) (R03660, EC 6.1.1.20). Catalysed by phenylalanyl-tRNA synthetase alpha chain: CR44_06215; phenylalanyl-tRNA synthetase beta chain: CR44_06210.
L-Proline => L-Prolyl-tRNA(Pro). ATP + L-Proline + tRNA(Pro) <=> AMP + Diphosphate + L-Prolyl-tRNA(Pro) (R03661, EC 6.1.1.15). Catalysed by prolyl-tRNA synthetase: CR44_03460.
L-Serine => L-Seryl-tRNA(Ser). ATP + L-Serine + tRNA(Ser) <=> AMP + Diphosphate + L-Seryl-tRNA(Ser) (R03662, EC 6.1.1.11). Catalysed by seryl-tRNA synthetase: CR44_06615.
L-Threonine => L-Threonyl-tRNA(Thr). ATP + L-Threonine + tRNA(Thr) <=> AMP + Diphosphate + L-Threonyl-tRNA(Thr) (R03663, EC 6.1.1.3). Catalysed by threonyl-tRNA synthetase: CR44_08395.
L-Tryptophan => L-Tryptophanyl-tRNA(Trp). ATP + L-Tryptophan + tRNA(Trp) <=> AMP + Diphosphate + L-Tryptophanyl-tRNA(Trp) (R03664, EC 6.1.1.2). Catalysed by tryptophanyl-tRNA synthetase: CR44_06610.
L-Valine => L-Valyl-tRNA(Val). ATP + L-Valine + tRNA(Val) <=> AMP + Diphosphate + L-Valyl-tRNA(Val) (R03665, EC 6.1.1.9). Catalysed by valyl-tRNA synthetase: CR44_04845.
L-Aspartate => L-Aspartyl-tRNA(Asp). tRNA(Asp) + L-Aspartate + ATP <=> L-Aspartyl-tRNA(Asp) + Diphosphate + AMP (R05577, EC 6.1.1.12). Catalysed by aspartyl-tRNA synthetase: aspS (CR44_05970).
L-Glutamate => L-Glutamyl-tRNA(Glu). tRNA(Glu) + L-Glutamate + ATP <=> L-Glutamyl-tRNA(Glu) + Diphosphate + AMP (R05578, EC 6.1.1.17, 6.1.1.24). Catalysed by glutamyl-tRNA synthetase: CR44_07705; nondiscriminating glutamyl-tRNA synthetase: CR44_00565.
L-Serine => L-Seryl-tRNA(Sec). ATP + L-Serine + tRNA(Sec) <=> AMP + Diphosphate + L-Seryl-tRNA(Sec) (R08218, EC 6.1.1.11). Catalysed by seryl-tRNA synthetase: CR44_06615.
L-Seryl-tRNA(Sec) => L-Selenocysteinyl-tRNA(Sec). L-Seryl-tRNA(Sec) + Selenophosphoric acid <=> L-Selenocysteinyl-tRNA(Sec) + Orthophosphate (R08219, EC 2.9.1.1). Catalysed by L-seryl-tRNA(Ser) seleniumtransferase: CR44_07630.

[Other genes on the map]
CR44_00805: tRNA-Ala [K14218]
CR44_03035: tRNA-Ala [K14218]
CR44_08795: tRNA-Ala [K14218]
CR44_05235: tRNA-Arg [K14219]
CR44_06455: tRNA-Arg [K14219]
CR44_08300: tRNA-Arg [K14219]
CR44_08305: tRNA-Arg [K14219]
CR44_01085: tRNA-Asn [K14220]
CR44_07180: tRNA-Asn [K14220]
CR44_03065: tRNA-Asp [K14221]
CR44_03080: tRNA-Asp [K14221]
CR44_08780: tRNA-Cys [K14222]
CR44_07160: tRNA-Gln [K14223]
CR44_03090: tRNA-Glu [K14224]
CR44_08250: tRNA-Glu [K14224]
CR44_04505: tRNA-Gly [K14225]
CR44_06540: tRNA-Gly [K14225]
CR44_08790: tRNA-Gly [K14225]
CR44_08310: tRNA-His [K14226]
CR44_02600: tRNA-Ile [K14227]
CR44_03285: tRNA-Leu [K14228]
CR44_06355: tRNA-Leu [K14228]
CR44_08295: tRNA-Leu [K14228]
CR44_08785: tRNA-Leu [K14228]
CR44_03055: tRNA-Lys [K14229]
CR44_03070: tRNA-Lys [K14229]
CR44_03085: tRNA-Lys [K14229]
CR44_06085: tRNA-Met [K14230]
CR44_07165: tRNA-Met [K14230]
CR44_08680: tRNA-Met [K14230]
CR44_06685: tRNA-Phe [K14231]
CR44_08315: tRNA-Pro [K14232]
CR44_00745: tRNA-Ser [K14233]
CR44_06560: tRNA-Ser [K14233]
CR44_08770: tRNA-Ser [K14233]
CR44_06535: tRNA-Thr [K14234]
CR44_06550: tRNA-Thr [K14234]
CR44_06520: tRNA-Trp [K14235]
CR44_06545: tRNA-Tyr [K14236]
CR44_03060: tRNA-Val [K14237]
CR44_03075: tRNA-Val [K14237]
CR44_08420: tRNA-Val [K14237]
